Glycolysis / Gluconeogenesis in [Clostridium] innocuum
Subsystem of 1522.0 (lanl/friendlyNets), a genome-scale metabolic model of [Clostridium] innocuum. It holds 14 reactions and 41 genes.
The model file names no subsystems; reactions are grouped by the subsystem or pathway that their identifiers have in BiGG, VMH, KEGG or MetaCyc, so a group may be only a fragment of its pathway.

- Oxaloacetate + ATP -> CO2 + Phosphoenolpyruvate + ADP in the cytosol. ATP:oxaloacetate carboxy-lyase (transphosphorylating;phosphoenolpyruvate-forming) (EC 4.1.1.49), encoded by QQR27172.1.
- 2-Phospho-D-glycerate <-> H2O + Phosphoenolpyruvate in the cytosol. 2-phospho-D-glycerate hydro-lyase (phosphoenolpyruvate-forming) (EC 4.2.1.11), encoded by QQR24979.1.
- H2O + Salicin-6P -> beta-D-Glucose 6-phosphate + Saligenin in the cytosol. Salicin 6-phosphate glucohydrolase (EC 3.2.1.86), encoded by QQR24715.1 or QQR25241.1 or QQR24573.1 or QQR27058.1 or QQR26690.1 or QQR24509.1 or QQR25333.1 or QQR25035.1 or QQR27750.1 or QQR28293.1 or QQR27975.1 or QQR28258.1 or QQR26756.1 or QQR27537.1 or QQR24563.1 or QQR27977.1 or QQR25969.1 or QQR28205.1.
- beta-D-Glucose 6-phosphate <-> D-fructose-6-phosphate in the cytosol. beta-D-Glucose 6-phosphate ketol-isomerase (EC 5.3.1.9), encoded by QQR25203.1.
- NAD + Phosphate + Glyceraldehyde3-phosphate <-> 1,3-Bisphospho-D-glycerate + NADH + H+ in the cytosol. D-Glyceraldehyde-3-phosphate:NAD+ oxidoreductase(phosphorylating) (EC 1.2.1.12, 1.2.1.59), encoded by QQR24967.1.
- ATP + 3-Phosphoglycerate <-> ADP + 1,3-Bisphospho-D-glycerate in the cytosol. ATP:3-phospho-D-glycerate 1-phosphotransferase (EC 2.7.2.3), encoded by QQR27782.1.
- NAD + L-Lactate <-> NADH + Pyruvate + H+ in the cytosol. (S)-Lactate:NAD+ oxidoreductase (EC 1.1.1.27), encoded by QQR25474.1 or QQR25473.1 or QQR27349.1.
- ATP + Pyruvate -> ADP + Phosphoenolpyruvate + H+ in the cytosol. ATP:pyruvate 2-O-phosphotransferase (EC 2.7.1.40), encoded by QQR26883.1 or QQR26489.1.
- Pyruvate + TPP + H+ -> 2-Hydroxyethyl-ThPP + CO2 in the cytosol. pyruvate:thiamin diphosphate acetaldehydetransferase (decarboxylating) (EC 1.2.4.1, 2.2.1.6, 4.1.1.1), encoded by (QQR26762.1 or QQR24662.1) and (QQR26763.1 or QQR24661.1).
- Glyceraldehyde3-phosphate <-> Glycerone-phosphate in the cytosol. D-glyceraldehyde-3-phosphate aldose-ketose-isomerase (EC 5.3.1.1), encoded by QQR27781.1.
- H2O + Arbutin-6P -> Quinol + beta-D-Glucose 6-phosphate in the cytosol. Arbutin 6-phosphate glucohydrolase (EC 3.2.1.86), encoded by QQR24715.1 or QQR25241.1 or QQR24573.1 or QQR27058.1 or QQR26690.1 or QQR24509.1 or QQR25333.1 or QQR25035.1 or QQR27750.1 or QQR28293.1 or QQR27975.1 or QQR28258.1 or QQR26756.1 or QQR27537.1 or QQR24563.1 or QQR27977.1 or QQR25969.1 or QQR28205.1.
- 2-Phospho-D-glycerate <-> 3-Phosphoglycerate in the cytosol. 2-Phospho-D-glycerate 2,3-phosphomutase (EC 5.4.2.1, 5.4.2.11, 5.4.2.12), encoded by QQR24557.1 or QQR27014.1.
- Ethanol + NAD <-> NADH + H+ + Acetaldehyde in the cytosol. Ethanol:NAD+ oxidoreductase (EC 1.1.1.1, 1.1.1.71), encoded by QQR25451.1 or QQR28029.1 or QQR24510.1 or QQR24644.1 or QQR27121.1.
- H2O + NAD + Acetaldehyde -> NADH + Acetate + 2 H+ in the cytosol. Acetaldehyde:NAD+ oxidoreductase (EC 1.2.1.3, 1.2.1.5), encoded by QQR27115.1.

Genes: QQR27172.1, QQR26883.1, QQR26489.1, QQR24715.1, QQR25241.1, QQR24573.1, QQR27058.1, QQR26690.1, QQR24509.1, QQR25333.1, QQR25035.1, QQR27750.1, QQR28293.1, QQR27975.1, QQR28258.1, QQR26756.1, QQR27537.1, QQR24563.1, QQR27977.1, QQR25969.1, QQR28205.1, QQR24967.1, QQR27115.1, QQR25203.1, QQR25474.1, QQR25473.1, QQR27349.1, QQR27781.1, QQR27782.1, QQR24557.1, QQR27014.1, QQR25451.1, QQR28029.1, QQR24510.1, QQR24644.1, QQR27121.1, QQR26762.1, QQR24662.1, QQR26763.1, QQR24661.1, QQR24979.1